Cardiolipin Biosynthesis CL(14:1(11Z)/14:1(11Z)/16:0/28:1(9Z)) (SMP0008549, PW009407)

Organism: Saccharomyces cerevisiae
Category: Metabolite Pathway / Metabolic

Description:
The biosynthesis of cardiolipin (CL) begins in the endoplasmic reticulum. Glycerone phosphate interacts with an NADPH resulting in the release of NADP and glycerol 3-phosphate. Glycerol 3-phosphate reacts with glycerol-3-phosphate O-acyltransferase resulting in the release of 1-acyl-sn-glycerol 3-phosphate (lysophosphatidic acid or LysoPA). The resulting compound reacts with an acyl-CoA via lysophosphatidate acyltransferase, resulting in the release of a phosphatidic acid (PA or 1,2-diacyl-sn-glycerol 3-phosphate). Phosphatidic acid is transported to the mitochondrial outer membrane. Once in, it gets transported into the mitochondrial inner membrane. The phosphatidic acid reacts with cytidine triphosphate through a phosphatidate cytidyltransferase resulting in the release of a CDP-diacylglycerol (CDP-DG). The resulting compound reacts with a glycerol 3-phosphate through a CDP-diacylglycerol-glycerol-3-phosphate 3-phosphatidyltransferase resulting in the release of cytidine monophosphate and phosphatidylglycerophosphate (PGP). PGP reacts with phosphatidylglycerophosphatase GEP4 resulting in the release of phosphatidylglycerol (PG). PG reacts with a CDP-DG through a cardiolipin synthase resulting in the release of CL and cytidine monophosphate. Cardiolipin remodelling begins with the removal of an acyl chain to form 1-monolysocardiolipin (1-MLCL) via the lipase Cld1p. This is followed by the enzyme Taz1p transferring an acyl chain from a phospholipid (e.g. phosphatidylcholine) to reform cardiolipin.

Proteins:
Glycerol-3-phosphate O-acyltransferase 2 (GPT2, P36148); Glycerol-3-phosphate O-acyltransferase 1 (SCT1, P32784); acyl-CoA:lyso-phospholipid acyltransferase (ALE1, Q08548); Probable 1-acyl-sn-glycerol-3-phosphate acyltransferase (SLC1, P33333); Lipase 4 (TGL4, P36165); Lysophosphatidic acid:oleoyl-CoA acyltransferase 1 (LOA1, Q06508); Lipase 5 (TGL5, Q12043); CDP-diacylglycerol--glycerol-3-phosphate 3-phosphatidyltransferase (PGS1, P25578); Phosphatidate cytidylyltransferase, mitochondrial (TAM41, P53230); Phosphatidylglycerophosphatase GEP4, mitochondrial (GEP4, P38812); Protein UPS1, mitochondrial (UPS1, Q05776); Mitochondrial distribution and morphology protein 34 (MDM34, P53083); Phosphatidate cytidylyltransferase (CDS1, P38221); Mitochondrial distribution and morphology protein 35 (MDM35, O60200); Maintenance of mitochondrial morphology protein 1 (MMM1, P41800); Mitochondrial distribution and morphology protein 10 (MDM10, P18409); Mitochondrial distribution and morphology protein 12 (MDM12, Q92328); Cardiolipin synthase (CMP-forming) (CRD1, Q07560); lipase Cldp1 (CENPK1137D_3078, N1P9W4); transacylase Taz1p (CENPK1137D_1833, N1NWI7)

Metabolites:
(2E)-Hexadecenoyl-CoA; 1-MLCL(0:0/16:0/16:0/16:0); 1-palmitoylglycerol 3-phosphate; 2-MLCL(16:0/16:0/16:0/0:0); CDP-DG(14:1(11Z)/14:1(11Z)); CDP-DG(16:0/28:1(9Z)); CL(14:1(11Z)/14:1(11Z)/16:0/28:1(9Z)); Coenzyme A; Cytidine monophosphate; Cytidine triphosphate; Glycerol 3-phosphate; Glycerone phosphate; Hydrogen Ion; NADP; NADPH; PA(14:1(11Z)/14:1(11Z)); PG(16:0/16:0); PGP(16:0/16:0); Palmityl-CoA; Phosphate; Pyrophosphate; Water

Steps:
1. Hydrogen Ion + Glycerone phosphate + NADPH => NADP + Glycerol 3-phosphate
2. (2E)-Hexadecenoyl-CoA + Glycerol 3-phosphate => Coenzyme A + 1-palmitoylglycerol 3-phosphate; catalysed by Glycerol-3-phosphate O-acyltransferase (GPT2, SCT1)
3. Palmityl-CoA + 1-palmitoylglycerol 3-phosphate => Coenzyme A + PA(14:1(11Z)/14:1(11Z)); catalysed by oleoyl-CoA: lysophosphatidate acyltransferase (LOA1, ALE1, TGL4, SLC1, TGL5)
4. Transport: PA(14:1(11Z)/14:1(11Z)) [Mitochondrial Outer Membrane] => PA(14:1(11Z)/14:1(11Z)) [Inner Membrane]; transporter: Ups1/Mdm35p heterodimer (UPS1, MDM35)
5. Transport: PA(14:1(11Z)/14:1(11Z)) [Endoplasmic Reticulum] => PA(14:1(11Z)/14:1(11Z)) [Mitochondrial Outer Membrane]; transporter: ERMES COMPLEX (MMM1, MDM12, MDM10, MDM34)
6. Cytidine triphosphate + PA(14:1(11Z)/14:1(11Z)) + Hydrogen Ion => Pyrophosphate + CDP-DG(14:1(11Z)/14:1(11Z)); catalysed by Phosphatidate cytidylyltransferase (CDS1, TAM41); EC 2.7.7.41
7. CDP-DG(14:1(11Z)/14:1(11Z)) + Glycerol 3-phosphate => Cytidine monophosphate + PGP(16:0/16:0) + Hydrogen Ion; catalysed by CDP-diacylglycerol--glycerol-3-phosphate 3-phosphatidyltransferase (PGS1); EC 2.7.8.5
8. Water + PGP(16:0/16:0) => PG(16:0/16:0) + Phosphate; catalysed by Phosphatidylglycerophosphatase GEP4, mitochondrial (GEP4); EC 3.1.3.27
9. PG(16:0/16:0) + CDP-DG(16:0/28:1(9Z)) => Cytidine monophosphate + CL(14:1(11Z)/14:1(11Z)/16:0/28:1(9Z)) + Hydrogen Ion; catalysed by Cardiolipin synthase (CMP-forming) (CRD1); EC 2.7.8.41
10. CL(14:1(11Z)/14:1(11Z)/16:0/28:1(9Z)) => CL(14:1(11Z)/14:1(11Z)/16:0/28:1(9Z)) (the change is not specified)
11. CL(14:1(11Z)/14:1(11Z)/16:0/28:1(9Z)) => 1-MLCL(0:0/16:0/16:0/16:0); catalysed by lipase Cldp1 (CENPK1137D_3078)
12. 1-MLCL(0:0/16:0/16:0/16:0) => 2-MLCL(16:0/16:0/16:0/0:0)
13. 2-MLCL(16:0/16:0/16:0/0:0) => 2-MLCL(16:0/16:0/16:0/0:0) (the change is not specified)
14. 2-MLCL(16:0/16:0/16:0/0:0) => CL(14:1(11Z)/14:1(11Z)/16:0/28:1(9Z)); catalysed by transacylase Taz1p (CENPK1137D_1833)

References:
PMID 8196651, PMID 7961476, PMID 15210723, PMID 7476212, PMID 8789261, PMID 9169874, PMID 11544256, PMID 8196765, PMID 24374639, PMID 7608137, PMID 1332308, PMID 8972579, PMID 8203164